Lipopolysaccharide Biosynthesis / Recycling in Xylella fastidiosa
Subsystem of KBase model GCF_001456315.1, a genome-scale metabolic model of Xylella fastidiosa. It holds 10 reactions.
The model file names no subsystems; reactions are grouped by the subsystem or pathway that their identifiers have in BiGG, VMH, KEGG or MetaCyc, so a group may be only a fragment of its pathway.

reaction | equation | compartment | EC | gene rule | PMID
LPS heptose kinase I (LPS core synthesis) | ATP + heptosyl-heptosyl-kdo2-lipidA → ADP + 4 H+ + phospho-heptosyl-heptosyl-kdo2-lipidA | cytosol | - | - | -
heptosyltransferase III (LPS core synthesis) | ADP-L-glycero-D-manno-heptose + phospho-heptosyl-heptosyl-kdo2-lipidA → ADP + heptosyl-phospho-heptosyl-heptosyl-kdo2-lipidA | cytosol | - | - | -
LPS heptose kinase II (LPS core synthesis) | ATP + heptosyl-phospho-heptosyl-heptosyl-kdo2-lipidA → ADP + H+ + phospho-heptosyl-phospho-heptosyl-heptosyl-kdo2-lipidA | cytosol | - | - | -
3-deoxy-D-manno-octulosonic acid transferase III (LPS core biosynthesis) | CMP-KDO + phospho-heptosyl-phospho-heptosyl-heptosyl-kdo2-lipidA → CMP + H+ + kdo-phospho-heptosyl-phospho-heptosyl-heptosyl-kdo2-lipidA | cytosol | - | - | -
rhamnosyltransferase I (LPS core biosynthesis) | 4 H+ + dTDP-rhamnose + kdo-phospho-heptosyl-phospho-heptosyl-heptosyl-kdo2-lipidA → dTDP + inner core oligosaccharide lipid A | cytosol | - | - | -
glucosyltransferase I (LPS core synthesis) | UDP-glucose + inner core oligosaccharide lipid A → UDP + 4 H+ + glucosyl-inner core oligosaccharide lipid A | cytosol | - | - | -
galactosyltransferase I (LPS core synthesis) | UDP-glucose + glucosyl-inner core oligosaccharide lipid A → UDP + galactosyl-glucosyl-inner core oligosaccharide lipid A | cytosol | - | - | -
glucosyltransferase II (LPS core synthesis) | UDP-glucose + galactosyl-glucosyl-inner core oligosaccharide lipid A → UDP + glucosyl-galactosyl-glucosyl-inner core oligosaccharide lipid A | cytosol | - | - | -
glucosyltransferase III (LPS core synthesis) | UDP-glucose + glucosyl-galactosyl-glucosyl-inner core oligosaccharide lipid A → UDP + glucosyl-glucosyl-galactosyl-glucosyl-inner core oligosaccharide lipid A | cytosol | - | - | -
heptosyltransferase IV (LPS core synthesis) | ADP-L-glycero-D-manno-heptose + glucosyl-glucosyl-galactosyl-glucosyl-inner core oligosaccharide lipid A → ADP + core oligosaccharide lipid A | cytosol | - | - | -